# Ribosome biogenesis in eukaryotes - Edwardsiella piscicida C07-087
KEGG pathway etc03008
Organism: Edwardsiella piscicida C07-087 (Prokaryotes > Bacteria > Enterobacteria > Edwardsiella)
Genes are placed on KEGG's reference pathway by orthology. The organism may not use every step.
Class: Genetic Information Processing > Translation

Genes
- rnc (ETAC_13160): ribonuclease III [K03685; EC 3.1.26.3]
- ETAC_01495: oligoribonuclease [K13288; EC 3.1.-.-]
